A KEGG organism pathway
Organism: Aurantimicrobium minutum (Prokaryotes > Bacteria > Actinomycetota > Aurantimicrobium)
Derived from the reference map by orthology, which does not show that the pathway is active here.
Only part of this genome's gene assignments is listed here. (part 1 of 2)

Reaction sequence 1
1. beta-D-Glucose 6-phosphate <=> D-Glucono-1,5-lactone 6-phosphate. beta-D-Glucose 6-phosphate + NADP+ <=> D-Glucono-1,5-lactone 6-phosphate + NADPH + H+ (R02736, EC 1.1.1.363, 1.1.1.49). Catalysed by glucose-6-phosphate 1-dehydrogenase: AUMI_14130. Alternatively: beta-D-Glucose 6-phosphate + NAD+ <=> D-Glucono-1,5-lactone 6-phosphate + NADH + H+ (R10907, EC 1.1.1.363). Catalysed by glucose-6-phosphate 1-dehydrogenase: AUMI_14130.
2. D-Glucono-1,5-lactone 6-phosphate <=> 6-Phospho-D-gluconate. D-Glucono-1,5-lactone 6-phosphate + H2O <=> 6-Phospho-D-gluconate (R02035, EC 3.1.1.31). Catalysed by 6-phosphogluconolactonase: AUMI_14110.
3. 6-Phospho-D-gluconate <=> D-Ribulose 5-phosphate. 6-Phospho-D-gluconate + NADP+ <=> D-Ribulose 5-phosphate + CO2 + NADPH + H+ (R01528, EC 1.1.1.44). Catalysed by 6-phosphogluconate dehydrogenase: AUMI_19930. Alternatively: 6-Phospho-D-gluconate + NAD+ <=> D-Ribulose 5-phosphate + CO2 + NADH + H+ (R10221, EC 1.1.1.343). Catalysed by 6-phosphogluconate dehydrogenase: AUMI_19930.
4. D-Ribulose 5-phosphate <=> D-Xylulose 5-phosphate (R01529, EC 5.1.3.1). Catalysed by ribulose-phosphate 3-epimerase: AUMI_15430.
5. From the product of step 3: D-Ribulose 5-phosphate <=> D-Ribose 5-phosphate. D-Ribose 5-phosphate <=> D-Ribulose 5-phosphate (R01056, EC 5.3.1.6). Catalysed by ribose 5-phosphate isomerase B: AUMI_17570.
6. D-Ribose 5-phosphate + D-Xylulose 5-phosphate <=> Sedoheptulose 7-phosphate + D-Glyceraldehyde 3-phosphate. Sedoheptulose 7-phosphate + D-Glyceraldehyde 3-phosphate <=> D-Ribose 5-phosphate + D-Xylulose 5-phosphate (R01641, EC 2.2.1.1). Catalysed by transketolase: AUMI_14160.
7. Sedoheptulose 7-phosphate + D-Glyceraldehyde 3-phosphate <=> D-Erythrose 4-phosphate + D-Fructose 6-phosphate (R08575, EC 2.2.1.2). Catalysed by transaldolase: AUMI_14150.
8. D-Erythrose 4-phosphate + D-Xylulose 5-phosphate <=> D-Fructose 6-phosphate + D-Glyceraldehyde 3-phosphate. D-Fructose 6-phosphate + D-Glyceraldehyde 3-phosphate <=> D-Erythrose 4-phosphate + D-Xylulose 5-phosphate (R01067, EC 2.2.1.1). Catalysed by transketolase: AUMI_14160.
9. D-Fructose 6-phosphate <=> alpha-D-Glucose 6-phosphate. alpha-D-Glucose 6-phosphate <=> D-Fructose 6-phosphate (R13199, EC 5.3.1.9). Catalysed by glucose-6-phosphate isomerase: AUMI_14140.
10. alpha-D-Glucose 6-phosphate <=> beta-D-Glucose 6-phosphate (R02739, EC 5.3.1.9). Catalysed by glucose-6-phosphate isomerase: AUMI_14140.

Reaction sequence 2 (genes listed for only part of it)
1. Oxaloacetate + Propanoyl-CoA <=> 2-Methylcitrate. 2-Methylcitrate + CoA <=> Propanoyl-CoA + Oxaloacetate + H2O (R00931, EC 2.3.3.5). Catalysed by 2-methylcitrate synthase: AUMI_17070.
2. 2-Methylcitrate <=> 2-Methyl-trans-aconitate. Reaction R11263.
3. 2-Methyl-trans-aconitate <=> (Z)-But-2-ene-1,2,3-tricarboxylate. Reaction R11264.
- Alternative to steps 2-3: 2-Methylcitrate <=> (Z)-But-2-ene-1,2,3-tricarboxylate. 2-Methylcitrate <=> (Z)-But-2-ene-1,2,3-tricarboxylate + H2O (R04424, EC 4.2.1.79). Catalysed by 2-methylcitrate dehydratase: AUMI_17090.
4. (Z)-But-2-ene-1,2,3-tricarboxylate <=> (2S,3R)-3-Hydroxybutane-1,2,3-tricarboxylate. (2S,3R)-3-Hydroxybutane-1,2,3-tricarboxylate <=> (Z)-But-2-ene-1,2,3-tricarboxylate + H2O (R04425, EC 4.2.1.99). Catalysed by aconitate hydratase A / 2-methylisocitrate dehydratase: AUMI_14890.
5. (2S,3R)-3-Hydroxybutane-1,2,3-tricarboxylate <=> Succinate. (2S,3R)-3-Hydroxybutane-1,2,3-tricarboxylate <=> Pyruvate + Succinate (R00409, EC 4.1.3.30). Catalysed by methylisocitrate lyase: AUMI_17080.
6. Succinate <=> Fumarate. Quinone + Succinate <=> Hydroquinone + Fumarate (R02164, EC 1.3.5.1). Catalysed by succinate dehydrogenase flavoprotein subunit: AUMI_11000; succinate dehydrogenase iron-sulfur subunit: AUMI_10990; succinate dehydrogenase cytochrome b subunit: AUMI_11030; succinate dehydrogenase membrane anchor subunit: AUMI_11020.
7. Fumarate <=> (S)-Malate. (S)-Malate <=> Fumarate + H2O (R01082, EC 4.2.1.2). Catalysed by fumarate hydratase, class I: AUMI_111210; fumarate hydratase, class II: AUMI_19340.
8. (S)-Malate <=> Oxaloacetate. (S)-Malate + Quinone <=> Oxaloacetate + Hydroquinone (R00361, EC 1.1.5.4). Catalysed by malate dehydrogenase (quinone): AUMI_10550.

Reaction sequence 3 (genes listed for only part of it)
1. CO2 + D-Ribulose 1,5-bisphosphate <=> 3-Phospho-D-glycerate. Reaction R00024.
2. 3-Phospho-D-glycerate <=> 3-Phospho-D-glyceroyl phosphate. ATP + 3-Phospho-D-glycerate <=> ADP + 3-Phospho-D-glyceroyl phosphate (R01512, EC 2.7.2.3). Catalysed by phosphoglycerate kinase: AUMI_14070.
3. 3-Phospho-D-glyceroyl phosphate <=> D-Glyceraldehyde 3-phosphate. D-Glyceraldehyde 3-phosphate + Orthophosphate + NAD+ <=> 3-Phospho-D-glyceroyl phosphate + NADH + H+ (R01061, EC 1.2.1.12). Catalysed by glyceraldehyde 3-phosphate dehydrogenase (phosphorylating): AUMI_14060, AUMI_16740.
4. D-Glyceraldehyde 3-phosphate <=> Glycerone phosphate (R01015, EC 5.3.1.1). Catalysed by triosephosphate isomerase (TIM): AUMI_14080.
5. D-Glyceraldehyde 3-phosphate + Glycerone phosphate <=> D-Fructose 1,6-bisphosphate. D-Fructose 1,6-bisphosphate <=> Glycerone phosphate + D-Glyceraldehyde 3-phosphate (R01068, EC 4.1.2.13). Catalysed by fructose-bisphosphate aldolase, class II: AUMI_19260.
6. D-Fructose 1,6-bisphosphate <=> D-Fructose 6-phosphate. D-Fructose 1,6-bisphosphate + H2O <=> D-Fructose 6-phosphate + Orthophosphate (R00762, EC 3.1.3.11). Catalysed by fructose-1,6-bisphosphatase II: AUMI_19250.
7. D-Fructose 6-phosphate + D-Glyceraldehyde 3-phosphate <=> D-Erythrose 4-phosphate + D-Xylulose 5-phosphate. Reaction R01067 (AUMI_14160), as in step 8 of reaction sequence 1.
8. D-Erythrose 4-phosphate + Glycerone phosphate <=> Sedoheptulose 1,7-bisphosphate. Sedoheptulose 1,7-bisphosphate <=> Glycerone phosphate + D-Erythrose 4-phosphate (R01829, EC 4.1.2.13). Catalysed by fructose-bisphosphate aldolase, class II: AUMI_19260.
9. From the product of step 7: D-Erythrose 4-phosphate + D-Fructose 6-phosphate <=> Sedoheptulose 7-phosphate + D-Glyceraldehyde 3-phosphate. Reaction R08575 (AUMI_14150), as in step 7 of reaction sequence 1.
10. From the product of step 8: Sedoheptulose 1,7-bisphosphate <=> Sedoheptulose 7-phosphate. Reaction R01845.
11. Sedoheptulose 7-phosphate + D-Glyceraldehyde 3-phosphate <=> D-Ribose 5-phosphate + D-Xylulose 5-phosphate. Reaction R01641 (AUMI_14160), as in step 6 of reaction sequence 1.
12. D-Ribose 5-phosphate <=> D-Ribulose 5-phosphate. Reaction R01056 (AUMI_17570), as in step 5 of reaction sequence 1.
13. From the product of step 11: D-Xylulose 5-phosphate <=> D-Ribulose 5-phosphate. Reaction R01529 (AUMI_15430), as in step 4 of reaction sequence 1.
14. D-Ribulose 5-phosphate <=> D-Ribulose 1,5-bisphosphate. Reaction R01523.

Reaction sequence 4 (genes listed for only part of it)
1. Acetyl-CoA <=> Pyruvate. Reaction R01196 or R10866.
2. Pyruvate <=> Phosphoenolpyruvate. ATP + Pyruvate + H2O <=> AMP + Phosphoenolpyruvate + Orthophosphate (R00199, EC 2.7.9.2). Catalysed by pyruvate, water dikinase: AUMI_19540, AUMI_19550.
3. Phosphoenolpyruvate <=> Oxaloacetate. Reaction R00345.
- Alternative to steps 2-3: Pyruvate <=> Oxaloacetate. ATP + Pyruvate + HCO3- <=> ADP + Orthophosphate + Oxaloacetate (R00344, EC 6.4.1.1). Catalysed by pyruvate carboxylase: AUMI_16660.
4. Oxaloacetate <=> (S)-Malate. Reaction R00342.
5. (S)-Malate <=> Fumarate. Reaction R01082 (AUMI_111210, AUMI_19340), as in step 7 of reaction sequence 2.
6. Fumarate <=> Succinate. Reaction R02164 (AUMI_11000, AUMI_10990, AUMI_11030, AUMI_11020), as in step 6 of reaction sequence 2.
7. Succinate <=> Succinyl-CoA. ATP + Succinate + CoA <=> ADP + Orthophosphate + Succinyl-CoA (R00405, EC 6.2.1.5). Catalysed by succinyl-CoA synthetase alpha subunit: AUMI_115560; succinyl-CoA synthetase beta subunit: AUMI_115550.
8. Succinyl-CoA <=> 2-Oxoglutarate. Reaction R01197.
9. 2-Oxoglutarate <=> Isocitrate. Isocitrate + NADP+ <=> 2-Oxoglutarate + CO2 + NADPH + H+ (R00267, EC 1.1.1.42). Catalysed by isocitrate dehydrogenase: AUMI_115390.
10. Isocitrate <=> cis-Aconitate. Isocitrate <=> cis-Aconitate + H2O (R01900, EC 4.2.1.3). Catalysed by aconitate hydratase: AUMI_14890.
11. cis-Aconitate <=> Citrate. Citrate <=> cis-Aconitate + H2O (R01325, EC 4.2.1.3). Catalysed by aconitate hydratase: AUMI_14890.
12. Citrate <=> (3S)-Citryl-CoA. Reaction R01322.
13. (3S)-Citryl-CoA <=> Oxaloacetate + Acetyl-CoA. Reaction R00354.

Further reactions
- Acetyl-CoA <=> Malonyl-CoA. ATP + Acetyl-CoA + HCO3- <=> ADP + Orthophosphate + Malonyl-CoA (R00742, EC 6.4.1.2). Catalysed by acetyl-CoA/propionyl-CoA/long-chain acyl-CoA carboxylase, biotin carboxylase, biotin carboxyl carrier protein: AUMI_11100.
- Propanoyl-CoA <=> (S)-Methylmalonyl-CoA. ATP + Propanoyl-CoA + HCO3- <=> ADP + Orthophosphate + (S)-Methylmalonyl-CoA (R01859, EC 6.4.1.3). Catalysed by acetyl-CoA/propionyl-CoA/long-chain acyl-CoA carboxylase, biotin carboxylase, biotin carboxyl carrier protein: AUMI_11100; propionyl-CoA/long-chain acyl-CoA carboxylase carboxyl transferase subunit: AUMI_11140.
- Acetoacetyl-CoA <=> Acetyl-CoA. 2 Acetyl-CoA <=> CoA + Acetoacetyl-CoA (R00238, EC 2.3.1.16). Catalysed by acetyl-CoA acyltransferase: AUMI_14920.
- 2-Hydroxymuconate semialdehyde <=> 2-Hydroxymuconate. 2-Hydroxymuconate semialdehyde + NAD+ + H2O <=> 2-Hydroxymuconate + NADH + H+ (R02762, EC 1.2.1.85). Catalysed by aminomuconate-semialdehyde/2-hydroxymuconate-6-semialdehyde dehydrogenase: AUMI_10070.
- 2-Hydroxy-5-methyl-cis,cis-muconic semialdehyde <=> 2-Hydroxy-5-methyl-cis,cis-muconate. 2-Hydroxy-5-methyl-cis,cis-muconic semialdehyde + NAD+ + H2O <=> 2-Hydroxy-5-methyl-cis,cis-muconate + NADH + H+ (R05353, EC 1.2.1.85). Catalysed by aminomuconate-semialdehyde/2-hydroxymuconate-6-semialdehyde dehydrogenase: AUMI_10070.
- Oxaloacetate + Acetyl-CoA <=> Citrate. Citrate + CoA <=> Acetyl-CoA + H2O + Oxaloacetate (R00351, EC 2.3.3.1, 2.3.3.5). Catalysed by citrate synthase: AUMI_18860; 2-methylcitrate synthase: AUMI_17070.
- Isocitrate <=> Oxalosuccinate. Isocitrate + NADP+ <=> Oxalosuccinate + NADPH + H+ (R01899, EC 1.1.1.42). Catalysed by isocitrate dehydrogenase: AUMI_115390.
- Oxalosuccinate <=> 2-Oxoglutarate. Oxalosuccinate <=> 2-Oxoglutarate + CO2 (R00268, EC 1.1.1.42). Catalysed by isocitrate dehydrogenase: AUMI_115390.
- 2-Oxoglutarate <=> L-Glutamate. L-Glutamate + NADP+ + H2O <=> 2-Oxoglutarate + Ammonia + NADPH + H+ (R00248, EC 1.4.1.13). Catalysed by glutamate synthase (NADPH) large chain: AUMI_15550; glutamate synthase (NADPH) small chain: AUMI_15560.
- 5-Aminopentanoate <=> 5-Oxopentanoate. 5-Aminopentanoate + 2-Oxoglutarate <=> 5-Oxopentanoate + L-Glutamate (R02274, EC 2.6.1.48). Catalysed by 4-aminobutyrate aminotransferase / (S)-3-amino-2-methylpropionate transaminase / 5-aminovalerate transaminase: AUMI_18480.
- 5-Oxopentanoate <=> Glutarate. 5-Oxopentanoate + NAD+ + H2O <=> Glutarate + NADH + H+ (R02401, EC 1.2.1.20). Catalysed by succinate-semialdehyde dehydrogenase / glutarate-semialdehyde dehydrogenase: AUMI_10800, AUMI_115710, AUMI_17710.
- Glutaryl-CoA <=> Crotonoyl-CoA. Glutaryl-CoA + Electron-transferring flavoprotein <=> Crotonoyl-CoA + Reduced electron-transferring flavoprotein + CO2 (R02488, EC 1.3.8.6). Catalysed by glutaryl-CoA dehydrogenase: AUMI_18580.
- Glycine <=> L-Serine. 5,10-Methylenetetrahydrofolate + Glycine + H2O <=> Tetrahydrofolate + L-Serine (R00945, EC 2.1.2.1). Catalysed by glycine hydroxymethyltransferase: AUMI_111130.
- 2-Phospho-D-glycerate <=> Phosphoenolpyruvate. 2-Phospho-D-glycerate <=> Phosphoenolpyruvate + H2O (R00658, EC 4.2.1.11). Catalysed by enolase 1/2/3: AUMI_19820.
- trans-Cinnamate <=> cis-3-(3-Carboxyethenyl)-3,5-cyclohexadiene-1,2-diol. trans-Cinnamate + Oxygen + NADH + H+ <=> cis-3-(3-Carboxyethenyl)-3,5-cyclohexadiene-1,2-diol + NAD+ (R06783, EC 1.14.12.19). Catalysed by 3-phenylpropionate/trans-cinnamate dioxygenase ferredoxin reductase component: AUMI_19500; 3-phenylpropionate/trans-cinnamate dioxygenase ferredoxin component: AUMI_14210.
- 3-Oxoadipyl-CoA <=> Succinyl-CoA. Succinyl-CoA + Acetyl-CoA <=> CoA + 3-Oxoadipyl-CoA (R00829, EC 2.3.1.16). Catalysed by acetyl-CoA acyltransferase: AUMI_14920.
- Acetate <=> Acetyl-CoA. ATP + Acetate + CoA <=> AMP + Diphosphate + Acetyl-CoA (R00235, EC 6.2.1.1). Catalysed by acetyl-CoA synthetase: AUMI_10650.
- 10-Formyltetrahydrofolate <=> 5,10-Methenyltetrahydrofolate. 5,10-Methenyltetrahydrofolate + H2O <=> 10-Formyltetrahydrofolate + H+ (R01655, EC 3.5.4.9). Catalysed by methylenetetrahydrofolate dehydrogenase (NADP+) / methenyltetrahydrofolate cyclohydrolase: AUMI_111120.
- 5,10-Methenyltetrahydrofolate <=> 5,10-Methylenetetrahydrofolate. 5,10-Methylenetetrahydrofolate + NADP+ <=> 5,10-Methenyltetrahydrofolate + NADPH (R01220, EC 1.5.1.5). Catalysed by methylenetetrahydrofolate dehydrogenase (NADP+) / methenyltetrahydrofolate cyclohydrolase: AUMI_111120.
- 5,10-Methylenetetrahydrofolate <=> 5-Methyltetrahydrofolate. 5-Methyltetrahydrofolate + NAD+ <=> 5,10-Methylenetetrahydrofolate + NADH + H+ (R07168, EC 1.5.1.54). Catalysed by methylenetetrahydrofolate reductase (NADH): AUMI_17460.
- L-Aspartate <=> 4-Phospho-L-aspartate. ATP + L-Aspartate <=> ADP + 4-Phospho-L-aspartate (R00480, EC 2.7.2.4). Catalysed by aspartate kinase: AUMI_10530.
- 4-Phospho-L-aspartate <=> L-Aspartate 4-semialdehyde. L-Aspartate 4-semialdehyde + Orthophosphate + NADP+ <=> 4-Phospho-L-aspartate + NADPH + H+ (R02291, EC 1.2.1.11). Catalysed by aspartate-semialdehyde dehydrogenase: AUMI_10540.
- 3,4-Dihydroxyphenylacetate <=> 2-Hydroxy-5-carboxymethylmuconate semialdehyde. 3,4-Dihydroxyphenylacetate + Oxygen <=> 2-Hydroxy-5-carboxymethylmuconate semialdehyde (R03303, EC 1.13.11.15). Catalysed by 3,4-dihydroxyphenylacetate 2,3-dioxygenase: AUMI_10080.
- 2-Hydroxy-5-carboxymethylmuconate semialdehyde <=> 5-Carboxymethyl-2-hydroxymuconate. 2-Hydroxy-5-carboxymethylmuconate semialdehyde + NAD+ + H2O <=> 5-Carboxymethyl-2-hydroxymuconate + NADH + H+ (R04418, EC 1.1.1.312). Catalysed by 2-hydroxy-4-carboxymuconate semialdehyde hemiacetal dehydrogenase: AUMI_19370.
- 3-Oxopropanoate <=> Acetyl-CoA. 3-Oxopropanoate + CoA + NAD+ <=> Acetyl-CoA + CO2 + NADH + H+ (R00705, EC 1.2.1.18, 1.2.1.27). Catalysed by malonate-semialdehyde dehydrogenase (acetylating) / methylmalonate-semialdehyde dehydrogenase: AUMI_19220.
- 3-Oxopropanoate <=> Acetyl-CoA. 3-Oxopropanoate + CoA + NADP+ <=> Acetyl-CoA + CO2 + NADPH + H+ (R00706, EC 1.2.1.18). Catalysed by malonate-semialdehyde dehydrogenase (acetylating) / methylmalonate-semialdehyde dehydrogenase: AUMI_19220.
- 2-Oxo-2,3-dihydrofuran-5-acetate <=> 3-Oxoadipate. 2-Oxo-2,3-dihydrofuran-5-acetate + H2O <=> 3-Oxoadipate (R02991, EC 3.1.1.24). Catalysed by 3-oxoadipate enol-lactonase: AUMI_19610.
- Acetaldehyde <=> Acetate. Acetaldehyde + NAD+ + H2O <=> Acetate + NADH + H+ (R00710, EC 1.2.1.3). Catalysed by aldehyde dehydrogenase (NAD+): AUMI_18300, AUMI_19480.
- Acetaldehyde <=> Acetate. Acetaldehyde + NADP+ + H2O <=> Acetate + NADPH + H+ (R00711, EC 1.2.1.-). Catalysed by aldehyde dehydrogenase: AUMI_112500.
- Pyruvate <=> Phosphoenolpyruvate. ATP + Pyruvate <=> ADP + Phosphoenolpyruvate (R00200, EC 2.7.1.40). Catalysed by pyruvate kinase: AUMI_15570.
- Pyruvate <=> Acetyl-CoA. Pyruvate + CoA + NAD+ <=> Acetyl-CoA + CO2 + NADH + H+ (R00209, EC 1.2.1.104). Catalysed by pyruvate dehydrogenase E1 component: AUMI_14550; dihydrolipoyl dehydrogenase: AUMI_14750; pyruvate dehydrogenase E2 component (dihydrolipoyllysine-residue acetyltransferase): AUMI_14740.
- Succinate semialdehyde <=> Succinate. Succinate semialdehyde + NAD+ + H2O <=> Succinate + NADH + H+ (R00713, EC 1.2.1.16). Catalysed by succinate-semialdehyde dehydrogenase / glutarate-semialdehyde dehydrogenase: AUMI_10800, AUMI_115710, AUMI_17710.
- Succinate semialdehyde <=> Succinate. Succinate semialdehyde + NADP+ + H2O <=> Succinate + NADPH + H+ (R00714, EC 1.2.1.16, 1.2.1.79). Catalysed by succinate-semialdehyde dehydrogenase / glutarate-semialdehyde dehydrogenase: AUMI_10800, AUMI_115710, AUMI_17710.
- Oxaloacetate <=> Phosphoenolpyruvate. GTP + Oxaloacetate <=> GDP + Phosphoenolpyruvate + CO2 (R00431, EC 4.1.1.32). Catalysed by phosphoenolpyruvate carboxykinase (GTP): AUMI_19860.
- Oxaloacetate <=> Phosphoenolpyruvate. ITP + Oxaloacetate <=> IDP + Phosphoenolpyruvate + CO2 (R00726, EC 4.1.1.32). Catalysed by phosphoenolpyruvate carboxykinase (GTP): AUMI_19860.
- L-Glutamate <=> L-Glutamine. 2 L-Glutamate + NADP+ <=> L-Glutamine + 2-Oxoglutarate + NADPH + H+ (R00114, EC 1.4.1.13). Catalysed by glutamate synthase (NADPH) large chain: AUMI_15550; glutamate synthase (NADPH) small chain: AUMI_15560.
- 2-Oxoglutarate <=> Succinyl-CoA. 2-Oxoglutarate + CoA + NAD+ <=> Succinyl-CoA + CO2 + NADH + H+ (R08549, EC 1.2.1.105). Catalysed by dihydrolipoyl dehydrogenase: AUMI_14750; multifunctional 2-oxoglutarate metabolism enzyme: AUMI_11700.
- 4-Aminobutanoate <=> Succinate semialdehyde. 4-Aminobutanoate + 2-Oxoglutarate <=> Succinate semialdehyde + L-Glutamate (R01648, EC 2.6.1.19). Catalysed by 4-aminobutyrate aminotransferase / (S)-3-amino-2-methylpropionate transaminase / 5-aminovalerate transaminase: AUMI_18480.
- L-Glutamate <=> L-Glutamyl-tRNA(Glu). tRNA(Glu) + L-Glutamate + ATP <=> L-Glutamyl-tRNA(Glu) + Diphosphate + AMP (R05578, EC 6.1.1.17). Catalysed by glutamyl-tRNA synthetase: AUMI_13090.
- L-Glutamyl-tRNA(Glu) <=> (S)-4-Amino-5-oxopentanoate. L-Glutamyl-tRNA(Glu) + NADPH + H+ <=> (S)-4-Amino-5-oxopentanoate + tRNA(Glu) + NADP+ (R04109, EC 1.2.1.70). Catalysed by glutamyl-tRNA reductase: AUMI_112780.
- (S)-4-Amino-5-oxopentanoate <=> 5-Aminolevulinate. 5-Aminolevulinate <=> (S)-4-Amino-5-oxopentanoate (R02272, EC 5.4.3.8). Catalysed by glutamate-1-semialdehyde 2,1-aminomutase: AUMI_112820, AUMI_115320.
- 5-Aminolevulinate <=> Porphobilinogen. 2 5-Aminolevulinate <=> Porphobilinogen + 2 H2O (R00036, EC 4.2.1.24). Catalysed by porphobilinogen synthase: AUMI_112810.

Name of this pathway: Microbial metabolism in diverse environments - Aurantimicrobium minutum
KEGG pathway amin01120
Class: Pathway map
